One subsystem of . (ModelSEED/MicrobiomeNotebooks), a genome-scale metabolic model of [Clostridium] saccharolyticum WM1: 12 reactions and 12 genes.
The model file names no subsystems; reactions are grouped by the subsystem or pathway that their identifiers have in BiGG, VMH, KEGG or MetaCyc, so a group may be only a fragment of its pathway.

1. 5-Amino-2-oxopentanoate:2-oxoglutarate aminotransferase, EC 2.6.1.9
   2-Oxoglutarate + L-histidinol-phosphate ⇌ L-Glutamate + imidazole acetol-phosphate  (cytosol)
   Genes: CNGHJF_06495

2. N-Formyl-L-glutamate amidohydrolase, EC 3.5.1.68
   H2O + N-Formyl-L-glutamate ⇌ L-Glutamate + Formate  (cytosol)
   Genes: CNGHJF_15900

3. 1-(5-phospho-D-ribosyl)-ATP:diphosphate phospho-alpha-D-ribosyl-transferase, EC 2.4.2.17
   ATP + PRPP → PPi + H+ + Phosphoribosyl-ATP  (cytosol)
   Genes: CNGHJF_10090 or CNGHJF_10085 or CNGHJF_10090

4. Phosphoribosyl-ATP pyrophosphohydrolase, EC 3.6.1.31
   H2O + Phosphoribosyl-ATP → PPi + 2 H+ + Phosphoribosyl-AMP  (cytosol)
   Genes: CNGHJF_10110

5. 1-(5-phospho-D-ribosyl)-AMP 1,6-hydrolase, EC 3.5.4.19
   H2O + Phosphoribosyl-AMP ⇌ phosphoribosylformiminoaicar-phosphate  (cytosol)
   Genes: CNGHJF_10110

6. N-(5'-Phospho-D-ribosylformimino)-5-amino-1- (5''-phospho-D-ribosyl)-4-imidazolecarboxamide ketol-isomerase, EC 5.3.1.16
   H+ + phosphoribosylformiminoaicar-phosphate ⇌ phosphoribulosylformimino-AICAR-phosphate  (cytosol)
   Genes: CNGHJF_10105

7. Imidazole-glycerol-3-phosphate synthase, EC 2.4.2.-, 4.1.3.-, 4.3.2.10
   L-Glutamine + phosphoribulosylformimino-AICAR-phosphate → L-Glutamate + 2 H+ + D-erythro-imidazol-glycerol-phosphate + AICAR  (cytosol)
   Genes: CNGHJF_17030 and CNGHJF_17025 and CNGHJF_17025

8. D-erythro-1-(Imidazol-4-yl)glycerol 3-phosphate hydro-lyase, EC 4.2.1.19
   D-erythro-imidazol-glycerol-phosphate → H2O + imidazole acetol-phosphate  (cytosol)
   Genes: CNGHJF_10100

9. L-Histidinol-phosphate phosphohydrolase, EC 3.1.3.15
   H2O + L-histidinol-phosphate → Phosphate + L-Histidinol  (cytosol)
   Genes: CNGHJF_04360

10. L-Histidinol:NAD+ oxidoreductase, EC 1.1.1.23
   NAD + L-Histidinol ⇌ NADH + H+ + L-Histidinal  (cytosol)
   Genes: CNGHJF_10095

11. L-Histidinal:NAD+ oxidoreductase, EC 1.1.1.23
   H2O + NAD + L-Histidinal → NADH + 2 H+ + L-Histidine  (cytosol)
   Genes: CNGHJF_10095

12. Imidazole acetaldehyde:NAD+ oxidoreductase, EC 1.2.1.3
   H2O + NAD + Imidazole acetaldehyde → NADH + 2 H+ + 4-Imidazoleacetate  (cytosol)
   Genes: CNGHJF_08800

Genes: CNGHJF_06495, CNGHJF_10090, CNGHJF_10085, CNGHJF_04360, CNGHJF_10095, CNGHJF_15900, CNGHJF_10110, CNGHJF_10105, CNGHJF_17030, CNGHJF_17025, CNGHJF_08800, CNGHJF_10100

Subsystem: Histidine metabolism